Citric Acid Cycle in an organism or community that the file does not name
Subsystem of P2_G7 (Mvgnu/glyclact), a genome-scale metabolic model of an organism or community that the file does not name. It holds 13 reactions and 22 genes.
The model file names no subsystems; reactions are grouped by the subsystem or pathway that their identifiers have in BiGG, VMH, KEGG or MetaCyc, so a group may be only a fragment of its pathway.

reaction | equation | compartment | EC | gene rule | PMID
FRD3: Fumarate reductase | 2-Demethylmenaquinol 8 + Fumarate => 2-Demethylmenaquinone 8 + Succinate | cytosol | 1.3.99.1 | (DPBBEEMP_04299 and DPBBEEMP_04300 and DPBBEEMP_04302) or (DPBBEEMP_04299 and DPBBEEMP_04300 and DPBBEEMP_04301 and DPBBEEMP_04302) | -
SUCOAS: Succinyl-CoA synthetase (ADP-forming) | ATP + CoA + Succinate <=> ADP + Phosphate + Succinyl-CoA | cytosol | 6.2.1.5 | DPBBEEMP_03653 or DPBBEEMP_04092 or (DPBBEEMP_04092 and DPBBEEMP_04093) | -
FUM: Fumarase | Fumarate + H2O <=> L-Malate | cytosol | 4.2.1.2 | DPBBEEMP_03815 or DPBBEEMP_03816 | -
MDH: Malate dehydrogenase | L-Malate + NAD+ <=> H+ + NADH + Oxaloacetate | cytosol | 1.1.1.299, 1.1.1.37 | DPBBEEMP_00964 | -
CS: Citrate synthase | Acetyl-CoA + H2O + Oxaloacetate => Citrate + CoA + H+ | cytosol | 2.3.3.1, 2.3.3.16, 2.3.3.3 | DPBBEEMP_04100 | -
ACONTa: Aconitase (half-reaction A, Citrate hydro-lyase) | Citrate <=> Cis-Aconitate + H2O | cytosol | 4.2.1.3 | DPBBEEMP_00639 or DPBBEEMP_01845 | -
ACONTb: Aconitase (half-reaction B, Isocitrate hydro-lyase) | Cis-Aconitate + H2O <=> Isocitrate | cytosol | 4.2.1.3 | DPBBEEMP_00639 or DPBBEEMP_01845 | -
ICDHyr: Isocitrate dehydrogenase (NADP) | Isocitrate + NADP+ <=> 2-Oxoglutarate + CO2 + NADPH | cytosol | 1.1.1.42 | DPBBEEMP_02429 | -
AKGDH: 2-Oxogluterate dehydrogenase | 2-Oxoglutarate + CoA + NAD+ => CO2 + NADH + Succinyl-CoA | cytosol | 1.2.1.52, 1.2.4.2, 1.8.1.4, 2.3.1.61 | DPBBEEMP_01841 and DPBBEEMP_04094 and DPBBEEMP_04095 | -
CITL: Citrate lyase | Citrate => Acetate + Oxaloacetate | cytosol | 4.1.3.6 | DPBBEEMP_01284 or DPBBEEMP_01286 or (DPBBEEMP_01284 and DPBBEEMP_01286) or (DPBBEEMP_01284 and DPBBEEMP_01285 and DPBBEEMP_01286) or (DPBBEEMP_01284 and DPBBEEMP_01285 and DPBBEEMP_01286 and DPBBEEMP_01287) | -
MDH2: Malate dehydrogenase (ubiquinone 8 as acceptor) | L-Malate + Ubiquinone-8 => Oxaloacetate + Ubiquinol-8 | cytosol | - | DPBBEEMP_00118 | -
MDH3: Malate dehydrogenase (menaquinone 8 as acceptor) | L-Malate + Menaquinone 8 => Menaquinol 8 + Oxaloacetate | cytosol | - | DPBBEEMP_00118 | -
FRD2: Fumarate reductase | Fumarate + Menaquinol 8 => Menaquinone 8 + Succinate | cytosol | - | (DPBBEEMP_04299 and DPBBEEMP_04300 and DPBBEEMP_04302) or (DPBBEEMP_04299 and DPBBEEMP_04300 and DPBBEEMP_04301 and DPBBEEMP_04302) | -

Genes: DPBBEEMP_00639, DPBBEEMP_01845, DPBBEEMP_01841, DPBBEEMP_04094, DPBBEEMP_04095, DPBBEEMP_01284, DPBBEEMP_01286, DPBBEEMP_01285, DPBBEEMP_01287, DPBBEEMP_04100, DPBBEEMP_04299, DPBBEEMP_04300, DPBBEEMP_04302, DPBBEEMP_04301, DPBBEEMP_03815, DPBBEEMP_03816, DPBBEEMP_02429, DPBBEEMP_00964, DPBBEEMP_00118, DPBBEEMP_03653, DPBBEEMP_04092, DPBBEEMP_04093